A KEGG organism pathway
Organism: Actinomyces naeslundii (Prokaryotes > Bacteria > Actinomycetota > Actinomyces) (part 1 of 5)
Genes are placed on KEGG's reference pathway by orthology. The organism may not use every step.

## Reaction sequence 1
1) Acetyl-[acyl-carrier protein] + Malonyl-[acyl-carrier protein] <=> Acetoacetyl-[acp]. Acetyl-[acyl-carrier protein] + Malonyl-[acyl-carrier protein] <=> Acetoacetyl-[acp] + CO2 + Acyl-carrier protein (R04355, EC 2.3.1.179, 2.3.1.-). Catalysed by 3-oxoacyl-[acyl-carrier-protein] synthase II: ATCC27039_11060; fatty acid synthase, bacteria type: fas (ATCC27039_09690).
2) Acetoacetyl-[acp] <=> (3R)-3-Hydroxybutanoyl-[acyl-carrier protein]. (3R)-3-Hydroxybutanoyl-[acyl-carrier protein] + NADP+ <=> Acetoacetyl-[acp] + NADPH + H+ (R04533, EC 1.1.1.100, 2.3.1.-). Catalysed by 3-oxoacyl-[acyl-carrier protein] reductase: ATCC27039_07590, fabG (ATCC27039_20330); fatty acid synthase, bacteria type: fas.
3) (3R)-3-Hydroxybutanoyl-[acyl-carrier protein] <=> But-2-enoyl-[acyl-carrier protein]. (3R)-3-Hydroxybutanoyl-[acyl-carrier protein] <=> But-2-enoyl-[acyl-carrier protein] + H2O (R04428, EC 2.3.1.-). Catalysed by fatty acid synthase, bacteria type: fas.
4) But-2-enoyl-[acyl-carrier protein] <=> Butyryl-[acp]. Butyryl-[acp] + NAD+ <=> But-2-enoyl-[acyl-carrier protein] + NADH + H+ (R04429, EC 2.3.1.-). Catalysed by fatty acid synthase, bacteria type: fas.
5) Butyryl-[acp] + Malonyl-[acyl-carrier protein] <=> 3-Oxohexanoyl-[acp]. Butyryl-[acp] + Malonyl-[acyl-carrier protein] <=> 3-Oxohexanoyl-[acp] + CO2 + Acyl-carrier protein (R04952, EC 2.3.1.179, 2.3.1.-). Catalysed by 3-oxoacyl-[acyl-carrier-protein] synthase II: ATCC27039_11060; fatty acid synthase, bacteria type: fas.
6) 3-Oxohexanoyl-[acp] <=> (3R)-3-Hydroxyhexanoyl-[acyl-carrier protein]. (3R)-3-Hydroxyhexanoyl-[acyl-carrier protein] + NADP+ <=> 3-Oxohexanoyl-[acp] + NADPH + H+ (R04953, EC 1.1.1.100, 2.3.1.-). Catalysed by 3-oxoacyl-[acyl-carrier protein] reductase: ATCC27039_07590, fabG; fatty acid synthase, bacteria type: fas.
7) (3R)-3-Hydroxyhexanoyl-[acyl-carrier protein] <=> trans-Hex-2-enoyl-[acp]. (3R)-3-Hydroxyhexanoyl-[acyl-carrier protein] <=> trans-Hex-2-enoyl-[acp] + H2O (R04954, EC 2.3.1.-). Catalysed by fatty acid synthase, bacteria type: fas.
8) trans-Hex-2-enoyl-[acp] <=> Hexanoyl-[acp]. Hexanoyl-[acp] + NAD+ <=> trans-Hex-2-enoyl-[acp] + NADH + H+ (R04955, EC 2.3.1.-). Catalysed by fatty acid synthase, bacteria type: fas.
9) Hexanoyl-[acp] + Malonyl-[acyl-carrier protein] <=> 3-Oxooctanoyl-[acp]. Hexanoyl-[acp] + Malonyl-[acyl-carrier protein] <=> 3-Oxooctanoyl-[acp] + CO2 + Acyl-carrier protein (R04957, EC 2.3.1.179, 2.3.1.-). Catalysed by 3-oxoacyl-[acyl-carrier-protein] synthase II: ATCC27039_11060; fatty acid synthase, bacteria type: fas.
10) 3-Oxooctanoyl-[acp] <=> (3R)-3-Hydroxyoctanoyl-[acyl-carrier protein]. (3R)-3-Hydroxyoctanoyl-[acyl-carrier protein] + NADP+ <=> 3-Oxooctanoyl-[acp] + NADPH + H+ (R04536, EC 1.1.1.100, 2.3.1.-). Catalysed by 3-oxoacyl-[acyl-carrier protein] reductase: ATCC27039_07590, fabG; fatty acid synthase, bacteria type: fas.
11) (3R)-3-Hydroxyoctanoyl-[acyl-carrier protein] <=> trans-Oct-2-enoyl-[acp]. (3R)-3-Hydroxyoctanoyl-[acyl-carrier protein] <=> trans-Oct-2-enoyl-[acp] + H2O (R04537, EC 2.3.1.-). Catalysed by fatty acid synthase, bacteria type: fas.
12) trans-Oct-2-enoyl-[acp] <=> Octanoyl-[acp]. Octanoyl-[acp] + NAD+ <=> trans-Oct-2-enoyl-[acp] + NADH + H+ (R04958, EC 2.3.1.-). Catalysed by fatty acid synthase, bacteria type: fas.
13) Octanoyl-[acp] + Malonyl-[acyl-carrier protein] <=> 3-Oxodecanoyl-[acp]. Octanoyl-[acp] + Malonyl-[acyl-carrier protein] <=> 3-Oxodecanoyl-[acp] + CO2 + Acyl-carrier protein (R04960, EC 2.3.1.179, 2.3.1.-). Catalysed by 3-oxoacyl-[acyl-carrier-protein] synthase II: ATCC27039_11060; fatty acid synthase, bacteria type: fas.
14) 3-Oxodecanoyl-[acp] <=> (3R)-3-Hydroxydecanoyl-[acyl-carrier protein]. (3R)-3-Hydroxydecanoyl-[acyl-carrier protein] + NADP+ <=> 3-Oxodecanoyl-[acp] + NADPH (R04534, EC 1.1.1.100, 2.3.1.-). Catalysed by 3-oxoacyl-[acyl-carrier protein] reductase: ATCC27039_07590, fabG; fatty acid synthase, bacteria type: fas.
15) (3R)-3-Hydroxydecanoyl-[acyl-carrier protein] <=> trans-Dec-2-enoyl-[acp]. (3R)-3-Hydroxydecanoyl-[acyl-carrier protein] <=> trans-Dec-2-enoyl-[acp] + H2O (R04535, EC 2.3.1.-). Catalysed by fatty acid synthase, bacteria type: fas.
16) trans-Dec-2-enoyl-[acp] <=> Decanoyl-[acp]. Decanoyl-[acp] + NAD+ <=> trans-Dec-2-enoyl-[acp] + NADH + H+ (R04961, EC 2.3.1.-). Catalysed by fatty acid synthase, bacteria type: fas.
17) Decanoyl-[acp] + Malonyl-[acyl-carrier protein] <=> 3-Oxododecanoyl-[acp]. Decanoyl-[acp] + Malonyl-[acyl-carrier protein] <=> 3-Oxododecanoyl-[acp] + CO2 + Acyl-carrier protein (R04963, EC 2.3.1.179, 2.3.1.-). Catalysed by 3-oxoacyl-[acyl-carrier-protein] synthase II: ATCC27039_11060; fatty acid synthase, bacteria type: fas.
18) 3-Oxododecanoyl-[acp] <=> (3R)-3-Hydroxydodecanoyl-[acyl-carrier protein]. (3R)-3-Hydroxydodecanoyl-[acyl-carrier protein] + NADP+ <=> 3-Oxododecanoyl-[acp] + NADPH + H+ (R04964, EC 1.1.1.100, 2.3.1.-). Catalysed by 3-oxoacyl-[acyl-carrier protein] reductase: ATCC27039_07590, fabG; fatty acid synthase, bacteria type: fas.
19) (3R)-3-Hydroxydodecanoyl-[acyl-carrier protein] <=> trans-Dodec-2-enoyl-[acp]. (3R)-3-Hydroxydodecanoyl-[acyl-carrier protein] <=> trans-Dodec-2-enoyl-[acp] + H2O (R04965, EC 2.3.1.-). Catalysed by fatty acid synthase, bacteria type: fas.
20) trans-Dodec-2-enoyl-[acp] <=> Dodecanoyl-[acyl-carrier protein]. Dodecanoyl-[acyl-carrier protein] + NAD+ <=> trans-Dodec-2-enoyl-[acp] + NADH + H+ (R04724, EC 2.3.1.-). Catalysed by fatty acid synthase, bacteria type: fas.
21) Dodecanoyl-[acyl-carrier protein] + Malonyl-[acyl-carrier protein] <=> 3-Oxotetradecanoyl-[acp]. Dodecanoyl-[acyl-carrier protein] + Malonyl-[acyl-carrier protein] <=> 3-Oxotetradecanoyl-[acp] + CO2 + Acyl-carrier protein (R04726, EC 2.3.1.179, 2.3.1.-). Catalysed by 3-oxoacyl-[acyl-carrier-protein] synthase II: ATCC27039_11060; fatty acid synthase, bacteria type: fas.
22) 3-Oxotetradecanoyl-[acp] <=> (3R)-3-Hydroxytetradecanoyl-[acyl-carrier protein]. (3R)-3-Hydroxytetradecanoyl-[acyl-carrier protein] + NADP+ <=> 3-Oxotetradecanoyl-[acp] + NADPH + H+ (R04566, EC 1.1.1.100, 2.3.1.-). Catalysed by 3-oxoacyl-[acyl-carrier protein] reductase: ATCC27039_07590, fabG; fatty acid synthase, bacteria type: fas.
23) (3R)-3-Hydroxytetradecanoyl-[acyl-carrier protein] <=> trans-Tetradec-2-enoyl-[acp]. (3R)-3-Hydroxytetradecanoyl-[acyl-carrier protein] <=> trans-Tetradec-2-enoyl-[acp] + H2O (R04568, EC 2.3.1.-). Catalysed by fatty acid synthase, bacteria type: fas.
24) trans-Tetradec-2-enoyl-[acp] <=> Tetradecanoyl-[acp]. Tetradecanoyl-[acp] + NAD+ <=> trans-Tetradec-2-enoyl-[acp] + NADH + H+ (R04966, EC 2.3.1.-). Catalysed by fatty acid synthase, bacteria type: fas.
25) Tetradecanoyl-[acp] + Malonyl-[acyl-carrier protein] <=> 3-Oxohexadecanoyl-[acp]. Tetradecanoyl-[acp] + Malonyl-[acyl-carrier protein] <=> 3-Oxohexadecanoyl-[acp] + CO2 + Acyl-carrier protein (R04968, EC 2.3.1.179, 2.3.1.-). Catalysed by 3-oxoacyl-[acyl-carrier-protein] synthase II: ATCC27039_11060; fatty acid synthase, bacteria type: fas.
26) 3-Oxohexadecanoyl-[acp] <=> (3R)-3-Hydroxypalmitoyl-[acyl-carrier protein]. (3R)-3-Hydroxypalmitoyl-[acyl-carrier protein] + NADP+ <=> 3-Oxohexadecanoyl-[acp] + NADPH + H+ (R04543, EC 1.1.1.100, 2.3.1.-). Catalysed by 3-oxoacyl-[acyl-carrier protein] reductase: ATCC27039_07590, fabG; fatty acid synthase, bacteria type: fas.
27) (3R)-3-Hydroxypalmitoyl-[acyl-carrier protein] <=> trans-Hexadec-2-enoyl-[acp]. (3R)-3-Hydroxypalmitoyl-[acyl-carrier protein] <=> trans-Hexadec-2-enoyl-[acp] + H2O (R04544, EC 2.3.1.-). Catalysed by fatty acid synthase, bacteria type: fas.
28) trans-Hexadec-2-enoyl-[acp] <=> Hexadecanoyl-[acp]. Hexadecanoyl-[acp] + NAD+ <=> trans-Hexadec-2-enoyl-[acp] + NADH + H+ (R04969, EC 2.3.1.-). Catalysed by fatty acid synthase, bacteria type: fas.

## Reaction sequence 2
1) beta-D-Glucose 6-phosphate <=> D-Glucono-1,5-lactone 6-phosphate. beta-D-Glucose 6-phosphate + NADP+ <=> D-Glucono-1,5-lactone 6-phosphate + NADPH + H+ (R02736, EC 1.1.1.363, 1.1.1.49). Catalysed by glucose-6-phosphate 1-dehydrogenase: zwf (ATCC27039_09190). Alternatively: beta-D-Glucose 6-phosphate + NAD+ <=> D-Glucono-1,5-lactone 6-phosphate + NADH + H+ (R10907, EC 1.1.1.363). Catalysed by glucose-6-phosphate 1-dehydrogenase: zwf.
2) D-Glucono-1,5-lactone 6-phosphate <=> 6-Phospho-D-gluconate. D-Glucono-1,5-lactone 6-phosphate + H2O <=> 6-Phospho-D-gluconate (R02035, EC 3.1.1.31). Catalysed by 6-phosphogluconolactonase: ATCC27039_09170.
3) 6-Phospho-D-gluconate <=> D-Ribulose 5-phosphate. 6-Phospho-D-gluconate + NADP+ <=> D-Ribulose 5-phosphate + CO2 + NADPH + H+ (R01528, EC 1.1.1.44). Catalysed by 6-phosphogluconate dehydrogenase: ATCC27039_09200. Alternatively: 6-Phospho-D-gluconate + NAD+ <=> D-Ribulose 5-phosphate + CO2 + NADH + H+ (R10221, EC 1.1.1.343). Catalysed by 6-phosphogluconate dehydrogenase: ATCC27039_09200.
4) D-Ribulose 5-phosphate <=> D-Xylulose 5-phosphate (R01529, EC 5.1.3.1). Catalysed by ribulose-phosphate 3-epimerase: ATCC27039_09720.
5) From the product of step 3: D-Ribulose 5-phosphate <=> D-Ribose 5-phosphate. D-Ribose 5-phosphate <=> D-Ribulose 5-phosphate (R01056, EC 5.3.1.6). Catalysed by ribose 5-phosphate isomerase B: ATCC27039_13980, ATCC27039_17900.
6) D-Ribose 5-phosphate + D-Xylulose 5-phosphate <=> Sedoheptulose 7-phosphate + D-Glyceraldehyde 3-phosphate. Sedoheptulose 7-phosphate + D-Glyceraldehyde 3-phosphate <=> D-Ribose 5-phosphate + D-Xylulose 5-phosphate (R01641, EC 2.2.1.1). Catalysed by transketolase: ATCC27039_01320.
7) Sedoheptulose 7-phosphate + D-Glyceraldehyde 3-phosphate <=> D-Erythrose 4-phosphate + D-Fructose 6-phosphate (R08575, EC 2.2.1.2). Catalysed by transaldolase: ATCC27039_02700.
8) D-Erythrose 4-phosphate + D-Xylulose 5-phosphate <=> D-Fructose 6-phosphate + D-Glyceraldehyde 3-phosphate. D-Fructose 6-phosphate + D-Glyceraldehyde 3-phosphate <=> D-Erythrose 4-phosphate + D-Xylulose 5-phosphate (R01067, EC 2.2.1.1). Catalysed by transketolase: ATCC27039_01320.
9) D-Fructose 6-phosphate <=> alpha-D-Glucose 6-phosphate. alpha-D-Glucose 6-phosphate <=> D-Fructose 6-phosphate (R13199, EC 5.3.1.9). Catalysed by glucose-6-phosphate isomerase: gpi (ATCC27039_09100).
10) alpha-D-Glucose 6-phosphate <=> beta-D-Glucose 6-phosphate (R02739, EC 5.1.3.15, 5.3.1.9). Catalysed by glucose-6-phosphate 1-epimerase: ATCC27039_08330; glucose-6-phosphate isomerase: gpi.

## Reaction sequence 3
1) Acetyl-CoA + Oxaloacetate <=> Citrate. Citrate + CoA <=> Acetyl-CoA + H2O + Oxaloacetate (R00351, EC 2.3.3.1). Catalysed by citrate synthase: ATCC27039_17470.
2) Citrate <=> Isocitrate. Citrate <=> cis-Aconitate + H2O (R01325, EC 4.2.1.3). Catalysed by aconitate hydratase A / 2-methylisocitrate dehydratase: ATCC27039_08110. Then: Isocitrate <=> cis-Aconitate + H2O (R01900, EC 4.2.1.3). Catalysed by aconitate hydratase A / 2-methylisocitrate dehydratase: ATCC27039_08110. Alternatively: Citrate <=> Isocitrate (R01324, EC 4.2.1.3). Catalysed by aconitate hydratase A / 2-methylisocitrate dehydratase: ATCC27039_08110.
3) Isocitrate <=> 2-Oxoglutarate. Isocitrate + NADP+ <=> Oxalosuccinate + NADPH + H+ (R01899, EC 1.1.1.42). Catalysed by isocitrate dehydrogenase: ATCC27039_15420. Then: Oxalosuccinate <=> 2-Oxoglutarate + CO2 (R00268, EC 1.1.1.42). Catalysed by isocitrate dehydrogenase: ATCC27039_15420. Alternatively: Isocitrate + NADP+ <=> 2-Oxoglutarate + CO2 + NADPH + H+ (R00267, EC 1.1.1.42). Catalysed by isocitrate dehydrogenase: ATCC27039_15420.
4) 2-Oxoglutarate + Enzyme N6-(lipoyl)lysine => [Dihydrolipoyllysine-residue succinyltransferase] S-succinyldihydrolipoyllysine. 2-Oxoglutarate + Thiamin diphosphate <=> 3-Carboxy-1-hydroxypropyl-ThPP + CO2 (R00621, EC 1.2.4.2). Catalysed by multifunctional 2-oxoglutarate metabolism enzyme: kgd (ATCC27039_15350). Then: 3-Carboxy-1-hydroxypropyl-ThPP + Enzyme N6-(lipoyl)lysine <=> [Dihydrolipoyllysine-residue succinyltransferase] S-succinyldihydrolipoyllysine + Thiamin diphosphate (R03316, EC 1.2.4.2). Catalysed by multifunctional 2-oxoglutarate metabolism enzyme: kgd. Alternatively: 2-Oxoglutarate + Enzyme N6-(lipoyl)lysine <=> [Dihydrolipoyllysine-residue succinyltransferase] S-succinyldihydrolipoyllysine + CO2 (R01700, EC 1.2.4.2). Catalysed by multifunctional 2-oxoglutarate metabolism enzyme: kgd.
5) [Dihydrolipoyllysine-residue succinyltransferase] S-succinyldihydrolipoyllysine => Succinyl-CoA + Enzyme N6-(dihydrolipoyl)lysine. Succinyl-CoA + Enzyme N6-(dihydrolipoyl)lysine <=> CoA + [Dihydrolipoyllysine-residue succinyltransferase] S-succinyldihydrolipoyllysine (R02570, EC 2.3.1.61). Catalysed by multifunctional 2-oxoglutarate metabolism enzyme: kgd.
6) Enzyme N6-(dihydrolipoyl)lysine <=> Enzyme N6-(lipoyl)lysine. Enzyme N6-(dihydrolipoyl)lysine + NAD+ <=> Enzyme N6-(lipoyl)lysine + NADH + H+ (R07618, EC 1.8.1.4). Catalysed by dihydrolipoyl dehydrogenase: pdhD (ATCC27039_10700).
7) Succinyl-CoA <=> Succinate. ATP + Succinate + CoA <=> ADP + Orthophosphate + Succinyl-CoA (R00405, EC 6.2.1.5). Catalysed by succinyl-CoA synthetase alpha subunit: ATCC27039_14960; succinyl-CoA synthetase beta subunit: sucC (ATCC27039_14970).
8) Succinate <=> Fumarate. Quinone + Succinate <=> Hydroquinone + Fumarate (R02164, EC 1.3.5.1). Catalysed by succinate dehydrogenase flavoprotein subunit: sdhA_1 (ATCC27039_02260), sdhA_2 (ATCC27039_17390); succinate dehydrogenase iron-sulfur subunit: ATCC27039_02270, ATCC27039_17400; succinate dehydrogenase cytochrome b subunit: ATCC27039_02250, ATCC27039_17380.
9) Fumarate <=> (S)-Malate. (S)-Malate <=> Fumarate + H2O (R01082, EC 4.2.1.2). Catalysed by fumarate hydratase, class II: fumC (ATCC27039_04140).
10) (S)-Malate <=> Oxaloacetate. (S)-Malate + NAD+ <=> Oxaloacetate + NADH + H+ (R00342, EC 1.1.1.37). Catalysed by malate dehydrogenase: mdh (ATCC27039_14860).

## Reaction sequence 4
1) Pyruvate <=> (S)-2-Acetolactate. (S)-2-Acetolactate + CO2 <=> 2 Pyruvate (R00226, EC 2.2.1.6). Catalysed by acetolactate synthase I/II/III large subunit: ATCC27039_04440; acetolactate synthase I/III small subunit: ilvH (ATCC27039_04450).
2) (S)-2-Acetolactate <=> 3-Hydroxy-3-methyl-2-oxobutanoic acid (R05071, EC 1.1.1.86). Catalysed by ketol-acid reductoisomerase: ilvC (ATCC27039_04460).
3) 3-Hydroxy-3-methyl-2-oxobutanoic acid => (R)-2,3-Dihydroxy-3-methylbutanoate. (R)-2,3-Dihydroxy-3-methylbutanoate + NADP+ <=> 3-Hydroxy-3-methyl-2-oxobutanoic acid + NADPH + H+ (R04440, EC 1.1.1.86). Catalysed by ketol-acid reductoisomerase: ilvC.
Alternative to steps 2-3: (S)-2-Acetolactate => (R)-2,3-Dihydroxy-3-methylbutanoate. (R)-2,3-Dihydroxy-3-methylbutanoate + NADP+ <=> (S)-2-Acetolactate + NADPH + H+ (R04439, EC 1.1.1.86). Catalysed by ketol-acid reductoisomerase: ilvC.
4) (R)-2,3-Dihydroxy-3-methylbutanoate <=> 3-Methyl-2-oxobutanoic acid. (R)-2,3-Dihydroxy-3-methylbutanoate <=> 3-Methyl-2-oxobutanoic acid + H2O (R04441, EC 4.2.1.9). Catalysed by dihydroxy-acid dehydratase: ilvD (ATCC27039_27110).
5) 3-Methyl-2-oxobutanoic acid <=> L-Valine. L-Valine + 2-Oxoglutarate <=> 3-Methyl-2-oxobutanoic acid + L-Glutamate (R01214, EC 2.6.1.42). Catalysed by branched-chain amino acid aminotransferase: ilvE (ATCC27039_04520).
6) New starting compound: 2-Oxobutanoate <=> (S)-2-Aceto-2-hydroxybutanoate. Pyruvate + 2-Oxobutanoate <=> (S)-2-Aceto-2-hydroxybutanoate + CO2 (R08648, EC 2.2.1.6). Catalysed by acetolactate synthase I/II/III large subunit: ATCC27039_04440; acetolactate synthase I/III small subunit: ilvH.
7) (S)-2-Aceto-2-hydroxybutanoate <=> (R)-3-Hydroxy-3-methyl-2-oxopentanoate (R05069, EC 1.1.1.86). Catalysed by ketol-acid reductoisomerase: ilvC.
8) (R)-3-Hydroxy-3-methyl-2-oxopentanoate => (R)-2,3-Dihydroxy-3-methylpentanoate. (R)-2,3-Dihydroxy-3-methylpentanoate + NADP+ <=> (R)-3-Hydroxy-3-methyl-2-oxopentanoate + NADPH + H+ (R05068, EC 1.1.1.86). Catalysed by ketol-acid reductoisomerase: ilvC.
9) (R)-2,3-Dihydroxy-3-methylpentanoate <=> (S)-3-Methyl-2-oxopentanoic acid. (R)-2,3-Dihydroxy-3-methylpentanoate <=> (S)-3-Methyl-2-oxopentanoic acid + H2O (R05070, EC 4.2.1.9). Catalysed by dihydroxy-acid dehydratase: ilvD.
10) (S)-3-Methyl-2-oxopentanoic acid <=> L-Isoleucine. L-Isoleucine + 2-Oxoglutarate <=> (S)-3-Methyl-2-oxopentanoic acid + L-Glutamate (R02199, EC 2.6.1.42). Catalysed by branched-chain amino acid aminotransferase: ilvE.

## Reaction sequence 5
1) 5-Phospho-alpha-D-ribose 1-diphosphate + L-Glutamine <=> 5-Phosphoribosylamine. 5-Phosphoribosylamine + Diphosphate + L-Glutamate <=> L-Glutamine + 5-Phospho-alpha-D-ribose 1-diphosphate + H2O (R01072, EC 2.4.2.14). Catalysed by amidophosphoribosyltransferase: purF (ATCC27039_18620).
2) 5-Phosphoribosylamine <=> 5'-Phosphoribosylglycinamide. ATP + 5-Phosphoribosylamine + Glycine <=> ADP + Orthophosphate + 5'-Phosphoribosylglycinamide (R04144, EC 6.3.4.13). Catalysed by phosphoribosylamine---glycine ligase: purD (ATCC27039_18880).
3) 5'-Phosphoribosylglycinamide <=> 5'-Phosphoribosyl-N-formylglycinamide. Formate + ATP + 5'-Phosphoribosylglycinamide <=> ADP + Orthophosphate + 5'-Phosphoribosyl-N-formylglycinamide (R06974, EC 6.3.1.21). Catalysed by phosphoribosylglycinamide formyltransferase 2: purT (ATCC27039_08920).
4) 5'-Phosphoribosyl-N-formylglycinamide <=> 2-(Formamido)-N1-(5'-phosphoribosyl)acetamidine. ATP + 5'-Phosphoribosyl-N-formylglycinamide + L-Glutamine + H2O <=> ADP + Orthophosphate + 2-(Formamido)-N1-(5'-phosphoribosyl)acetamidine + L-Glutamate (R04463, EC 6.3.5.3). Catalysed by phosphoribosylformylglycinamidine synthase subunit PurS: purS (ATCC27039_18840); phosphoribosylformylglycinamidine synthase subunit PurQ / glutaminase: purL_2 (ATCC27039_18830); phosphoribosylformylglycinamidine synthase subunit PurL: purL_1 (ATCC27039_18770).
5) 2-(Formamido)-N1-(5'-phosphoribosyl)acetamidine <=> Aminoimidazole ribotide. ATP + 2-(Formamido)-N1-(5'-phosphoribosyl)acetamidine <=> ADP + Orthophosphate + Aminoimidazole ribotide (R04208, EC 6.3.3.1). Catalysed by phosphoribosylformylglycinamidine cyclo-ligase: purM (ATCC27039_18610).
6) Aminoimidazole ribotide <=> 5-Carboxyamino-1-(5-phospho-D-ribosyl)imidazole. ATP + Aminoimidazole ribotide + HCO3- <=> ADP + Orthophosphate + 5-Carboxyamino-1-(5-phospho-D-ribosyl)imidazole (R07404, EC 6.3.4.18). Catalysed by 5-(carboxyamino)imidazole ribonucleotide synthase: purK (ATCC27039_16650).
7) 5-Carboxyamino-1-(5-phospho-D-ribosyl)imidazole <=> 1-(5-Phospho-D-ribosyl)-5-amino-4-imidazolecarboxylate (R07405, EC 5.4.99.18). Catalysed by 5-(carboxyamino)imidazole ribonucleotide mutase: purE (ATCC27039_16640).
8) 1-(5-Phospho-D-ribosyl)-5-amino-4-imidazolecarboxylate <=> 1-(5'-Phosphoribosyl)-5-amino-4-(N-succinocarboxamide)-imidazole. ATP + 1-(5-Phospho-D-ribosyl)-5-amino-4-imidazolecarboxylate + L-Aspartate <=> ADP + Orthophosphate + 1-(5'-Phosphoribosyl)-5-amino-4-(N-succinocarboxamide)-imidazole (R04591, EC 6.3.2.6). Catalysed by phosphoribosylaminoimidazole-succinocarboxamide synthase: purC (ATCC27039_18870).
9) 1-(5'-Phosphoribosyl)-5-amino-4-(N-succinocarboxamide)-imidazole <=> 1-(5'-Phosphoribosyl)-5-amino-4-imidazolecarboxamide. 1-(5'-Phosphoribosyl)-5-amino-4-(N-succinocarboxamide)-imidazole <=> Fumarate + 1-(5'-Phosphoribosyl)-5-amino-4-imidazolecarboxamide (R04559, EC 4.3.2.2). Catalysed by adenylosuccinate lyase: ATCC27039_22250.
10) 1-(5'-Phosphoribosyl)-5-amino-4-imidazolecarboxamide <=> 1-(5'-Phosphoribosyl)-5-formamido-4-imidazolecarboxamide. 10-Formyltetrahydrofolate + 1-(5'-Phosphoribosyl)-5-amino-4-imidazolecarboxamide <=> Tetrahydrofolate + 1-(5'-Phosphoribosyl)-5-formamido-4-imidazolecarboxamide (R04560, EC 2.1.2.3). Catalysed by phosphoribosylaminoimidazolecarboxamide formyltransferase / IMP cyclohydrolase: purH (ATCC27039_14920).
11) 1-(5'-Phosphoribosyl)-5-formamido-4-imidazolecarboxamide <=> IMP. IMP + H2O <=> 1-(5'-Phosphoribosyl)-5-formamido-4-imidazolecarboxamide (R01127, EC 3.5.4.10). Catalysed by phosphoribosylaminoimidazolecarboxamide formyltransferase / IMP cyclohydrolase: purH.

## Reaction sequence 6
1) alpha-D-Glucose <=> alpha-D-Glucose 6-phosphate. ATP + alpha-D-Glucose <=> ADP + alpha-D-Glucose 6-phosphate (R01786, EC 2.7.1.2). Catalysed by glucokinase: ATCC27039_04970, ATCC27039_24060. Alternatively: Polyphosphate + alpha-D-Glucose <=> Polyphosphate + alpha-D-Glucose 6-phosphate (R02189, EC 2.7.1.63). Catalysed by polyphosphate glucokinase: ATCC27039_02020, ppgK (ATCC27039_26360).
2) alpha-D-Glucose 6-phosphate <=> D-Fructose 6-phosphate. Reaction R13199 (gpi), as in step 9 of reaction sequence 2.
3) D-Fructose 6-phosphate <=> D-Fructose 1,6-bisphosphate. ATP + D-Fructose 6-phosphate <=> ADP + D-Fructose 1,6-bisphosphate (R00756, EC 2.7.1.11). Catalysed by 6-phosphofructokinase 1: ATCC27039_15000; ATP-dependent phosphofructokinase / diphosphate-dependent phosphofructokinase: pfkA (ATCC27039_09400).
4) D-Fructose 1,6-bisphosphate <=> Glycerone phosphate + D-Glyceraldehyde 3-phosphate (R01068, EC 4.1.2.13). Catalysed by fructose-bisphosphate aldolase, class II: fba (ATCC27039_19160).
5) Glycerone phosphate <=> D-Glyceraldehyde 3-phosphate. D-Glyceraldehyde 3-phosphate <=> Glycerone phosphate (R01015, EC 5.3.1.1). Catalysed by triosephosphate isomerase (TIM): tpiA (ATCC27039_08980).
6) D-Glyceraldehyde 3-phosphate <=> 3-Phospho-D-glyceroyl phosphate. D-Glyceraldehyde 3-phosphate + Orthophosphate + NAD+ <=> 3-Phospho-D-glyceroyl phosphate + NADH + H+ (R01061, EC 1.2.1.12). Catalysed by glyceraldehyde 3-phosphate dehydrogenase (phosphorylating): gapA (ATCC27039_05920), ATCC27039_08960.
7) 3-Phospho-D-glyceroyl phosphate <=> 3-Phospho-D-glycerate. ATP + 3-Phospho-D-glycerate <=> ADP + 3-Phospho-D-glyceroyl phosphate (R01512, EC 2.7.2.3). Catalysed by phosphoglycerate kinase: pgk (ATCC27039_08970).
8) 3-Phospho-D-glycerate <=> 2-Phospho-D-glycerate. 2-Phospho-D-glycerate <=> 3-Phospho-D-glycerate (R01518, EC 5.4.2.11). Catalysed by 2,3-bisphosphoglycerate-dependent phosphoglycerate mutase: gpmA (ATCC27039_19750).
9) 2-Phospho-D-glycerate <=> Phosphoenolpyruvate. 2-Phospho-D-glycerate <=> Phosphoenolpyruvate + H2O (R00658, EC 4.2.1.11). Catalysed by enolase 1/2/3: eno (ATCC27039_26910).
10) Phosphoenolpyruvate <=> Pyruvate. ATP + Pyruvate <=> ADP + Phosphoenolpyruvate (R00200, EC 2.7.1.40). Catalysed by pyruvate kinase: ATCC27039_08650.

## Reaction sequence 7
1) 5-Phospho-alpha-D-ribose 1-diphosphate <=> 1-(5-Phospho-D-ribosyl)-ATP. 1-(5-Phospho-D-ribosyl)-ATP + Diphosphate <=> ATP + 5-Phospho-alpha-D-ribose 1-diphosphate (R01071, EC 2.4.2.17). Catalysed by ATP phosphoribosyltransferase: hisG (ATCC27039_09610).
2) 1-(5-Phospho-D-ribosyl)-ATP <=> Phosphoribosyl-AMP. 1-(5-Phospho-D-ribosyl)-ATP + H2O <=> Phosphoribosyl-AMP + Diphosphate (R04035, EC 3.6.1.31). Catalysed by phosphoribosyl-ATP pyrophosphohydrolase: hisE (ATCC27039_09600).
3) Phosphoribosyl-AMP <=> 5-(5-Phospho-D-ribosylaminoformimino)-1-(5-phosphoribosyl)-imidazole-4-carboxamide. Phosphoribosyl-AMP + H2O <=> 5-(5-Phospho-D-ribosylaminoformimino)-1-(5-phosphoribosyl)-imidazole-4-carboxamide (R04037, EC 3.5.4.19). Catalysed by phosphoribosyl-AMP cyclohydrolase: hisI (ATCC27039_08620).
4) 5-(5-Phospho-D-ribosylaminoformimino)-1-(5-phosphoribosyl)-imidazole-4-carboxamide <=> N-(5'-Phospho-D-1'-ribulosylformimino)-5-amino-1-(5''-phospho-D-ribosyl)-4-imidazolecarboxamide (R04640, EC 5.3.1.16). Catalysed by phosphoribosyl isomerase A: hisA (ATCC27039_11990).
5) N-(5'-Phospho-D-1'-ribulosylformimino)-5-amino-1-(5''-phospho-D-ribosyl)-4-imidazolecarboxamide <=> D-erythro-1-(Imidazol-4-yl)glycerol 3-phosphate. N-(5'-Phospho-D-1'-ribulosylformimino)-5-amino-1-(5''-phospho-D-ribosyl)-4-imidazolecarboxamide + L-Glutamine <=> D-erythro-1-(Imidazol-4-yl)glycerol 3-phosphate + 1-(5'-Phosphoribosyl)-5-amino-4-imidazolecarboxamide + L-Glutamate (R04558, EC 4.3.2.10). Catalysed by imidazole glycerol-phosphate synthase subunit HisF: hisF (ATCC27039_08580); imidazole glycerol-phosphate synthase subunit HisH: hisH (ATCC27039_12000).
6) D-erythro-1-(Imidazol-4-yl)glycerol 3-phosphate <=> 3-(Imidazol-4-yl)-2-oxopropyl phosphate. D-erythro-1-(Imidazol-4-yl)glycerol 3-phosphate <=> 3-(Imidazol-4-yl)-2-oxopropyl phosphate + H2O (R03457, EC 4.2.1.19). Catalysed by imidazoleglycerol-phosphate dehydratase: hisB (ATCC27039_12030).
7) 3-(Imidazol-4-yl)-2-oxopropyl phosphate <=> L-Histidinol phosphate. L-Histidinol phosphate + 2-Oxoglutarate <=> 3-(Imidazol-4-yl)-2-oxopropyl phosphate + L-Glutamate (R03243, EC 2.6.1.9). Catalysed by histidinol-phosphate aminotransferase: hisC (ATCC27039_12040), pat (ATCC27039_22150).
8) L-Histidinol phosphate <=> L-Histidinol. L-Histidinol phosphate + H2O <=> L-Histidinol + Orthophosphate (R03013, EC 3.1.3.15). Catalysed by histidinol-phosphatase: ATCC27039_15750.
9) L-Histidinol <=> L-Histidinal. L-Histidinol + NAD+ <=> L-Histidinal + NADH + H+ (R03012, EC 1.1.1.23). Catalysed by histidinol dehydrogenase: hisD (ATCC27039_12130).
10) L-Histidinal <=> L-Histidine. L-Histidinal + H2O + NAD+ <=> L-Histidine + NADH + H+ (R01163, EC 1.1.1.23). Catalysed by histidinol dehydrogenase: hisD.

## Reaction sequence 8 (genes listed for only part of it)
1) L-Aspartate <=> 4-Phospho-L-aspartate. ATP + L-Aspartate <=> ADP + 4-Phospho-L-aspartate (R00480, EC 2.7.2.4). Catalysed by aspartate kinase: ATCC27039_20770.
2) 4-Phospho-L-aspartate <=> L-Aspartate 4-semialdehyde. L-Aspartate 4-semialdehyde + Orthophosphate + NADP+ <=> 4-Phospho-L-aspartate + NADPH + H+ (R02291, EC 1.2.1.11). Catalysed by aspartate-semialdehyde dehydrogenase: asd (ATCC27039_20760).
3) L-Aspartate 4-semialdehyde <=> L-Homoserine. L-Homoserine + NAD+ <=> L-Aspartate 4-semialdehyde + NADH + H+ (R01773, EC 1.1.1.3). Catalysed by homoserine dehydrogenase: thrA (ATCC27039_15230). Alternatively: L-Homoserine + NADP+ <=> L-Aspartate 4-semialdehyde + NADPH + H+ (R01775, EC 1.1.1.3). Catalysed by homoserine dehydrogenase: thrA.
4) L-Homoserine <=> O-Succinyl-L-homoserine. Succinyl-CoA + L-Homoserine <=> CoA + O-Succinyl-L-homoserine (R01777, EC 2.3.1.46). Catalysed by homoserine O-acetyltransferase/O-succinyltransferase: metX (ATCC27039_00560).
5) O-Succinyl-L-homoserine <=> L-Cystathionine. O-Succinyl-L-homoserine + L-Cysteine <=> L-Cystathionine + Succinate (R03260, EC 2.5.1.48). Catalysed by cystathionine gamma-synthase: metB (ATCC27039_22420).
6) From the product of step 3: L-Homoserine <=> O-Phospho-L-homoserine. ATP + L-Homoserine <=> ADP + O-Phospho-L-homoserine (R01771, EC 2.7.1.39). Catalysed by homoserine kinase: thrB (ATCC27039_15220).
7) O-Phospho-L-homoserine <=> L-Cystathionine. Reaction R13363. No gene is listed for this step.
8) L-Cystathionine <=> L-Homocysteine. L-Cystathionine + H2O <=> L-Homocysteine + Ammonia + Pyruvate (R01286, EC 4.4.1.13). Catalysed by cysteine-S-conjugate beta-lyase: ATCC27039_05650, ATCC27039_22410.
9) L-Homocysteine <=> L-Methionine. 5-Methyltetrahydropteroyltri-L-glutamate + L-Homocysteine <=> Tetrahydropteroyltri-L-glutamate + L-Methionine (R04405, EC 2.1.1.14). Catalysed by 5-methyltetrahydropteroyltriglutamate--homocysteine methyltransferase: ATCC27039_12140.

## Reaction sequence 9
1) D-Glyceraldehyde 3-phosphate + Pyruvate <=> 1-Deoxy-D-xylulose 5-phosphate. Pyruvate + D-Glyceraldehyde 3-phosphate <=> 1-Deoxy-D-xylulose 5-phosphate + CO2 (R05636, EC 2.2.1.7). Catalysed by 1-deoxy-D-xylulose-5-phosphate synthase: dxs2 (ATCC27039_10650).
2) 1-Deoxy-D-xylulose 5-phosphate <=> 2-C-Methyl-D-erythritol 4-phosphate. 2-C-Methyl-D-erythritol 4-phosphate + NADP+ <=> 1-Deoxy-D-xylulose 5-phosphate + NADPH + H+ (R05688, EC 1.1.1.267). Catalysed by 1-deoxy-D-xylulose-5-phosphate reductoisomerase: dxr (ATCC27039_12870).
3) 2-C-Methyl-D-erythritol 4-phosphate <=> 4-(Cytidine 5'-diphospho)-2-C-methyl-D-erythritol. 2-C-Methyl-D-erythritol 4-phosphate + CTP <=> 4-(Cytidine 5'-diphospho)-2-C-methyl-D-erythritol + Diphosphate (R05633, EC 2.7.7.60). Catalysed by 2-C-methyl-D-erythritol 4-phosphate cytidylyltransferase: ispD (ATCC27039_19700).
4) 4-(Cytidine 5'-diphospho)-2-C-methyl-D-erythritol <=> 2-Phospho-4-(cytidine 5'-diphospho)-2-C-methyl-D-erythritol. 4-(Cytidine 5'-diphospho)-2-C-methyl-D-erythritol + ATP <=> 2-Phospho-4-(cytidine 5'-diphospho)-2-C-methyl-D-erythritol + ADP (R05634, EC 2.7.1.148). Catalysed by 4-diphosphocytidyl-2-C-methyl-D-erythritol kinase: ispE (ATCC27039_26530).
5) 2-Phospho-4-(cytidine 5'-diphospho)-2-C-methyl-D-erythritol <=> 2-C-Methyl-D-erythritol 2,4-cyclodiphosphate. 2-Phospho-4-(cytidine 5'-diphospho)-2-C-methyl-D-erythritol <=> 2-C-Methyl-D-erythritol 2,4-cyclodiphosphate + CMP (R05637, EC 4.6.1.12). Catalysed by 2-C-methyl-D-erythritol 2,4-cyclodiphosphate synthase: ATCC27039_25780.
6) 2-C-Methyl-D-erythritol 2,4-cyclodiphosphate <=> 1-Hydroxy-2-methyl-2-butenyl 4-diphosphate. 2-C-Methyl-D-erythritol 2,4-cyclodiphosphate + 2 Reduced ferredoxin <=> 1-Hydroxy-2-methyl-2-butenyl 4-diphosphate + H2O + 2 Oxidized ferredoxin (R08689, EC 1.17.7.1). Catalysed by (E)-4-hydroxy-3-methylbut-2-enyl-diphosphate synthase: ispG (ATCC27039_12850). Alternatively: 1-Hydroxy-2-methyl-2-butenyl 4-diphosphate + H2O + Oxidized flavodoxin <=> 2-C-Methyl-D-erythritol 2,4-cyclodiphosphate + Reduced flavodoxin (R10859, EC 1.17.7.3). Catalysed by (E)-4-hydroxy-3-methylbut-2-enyl-diphosphate synthase: ispG.
7) 1-Hydroxy-2-methyl-2-butenyl 4-diphosphate <=> Isopentenyl diphosphate. 1-Hydroxy-2-methyl-2-butenyl 4-diphosphate + 2 Reduced ferredoxin + 2 H+ <=> Isopentenyl diphosphate + 2 Oxidized ferredoxin + H2O (R05884, EC 1.17.7.4). Catalysed by 4-hydroxy-3-methylbut-2-en-1-yl diphosphate reductase: ispH (ATCC27039_18270).
8) Isopentenyl diphosphate <=> Dimethylallyl diphosphate (R01123, EC 5.3.3.2). Catalysed by isopentenyl-diphosphate Delta-isomerase: fni (ATCC27039_12810).

## Reaction sequence 10
1) ADP <=> dADP. dADP + Thioredoxin disulfide + H2O <=> Thioredoxin + ADP (R02017, EC 1.17.4.1). Catalysed by ribonucleoside-diphosphate reductase alpha chain: nrdE2 (ATCC27039_22940); ribonucleoside-diphosphate reductase beta chain: nrdF2 (ATCC27039_22820).
2) dADP <=> dATP. ATP + dADP <=> ADP + dATP (R01137, EC 2.7.4.6). Catalysed by nucleoside-diphosphate kinase: ndk (ATCC27039_13280).
3) New starting compound: GDP <=> dGDP. dGDP + Thioredoxin disulfide + H2O <=> GDP + Thioredoxin (R02019, EC 1.17.4.1). Catalysed by ribonucleoside-diphosphate reductase alpha chain: nrdE2; ribonucleoside-diphosphate reductase beta chain: nrdF2.
4) dGDP <=> dGTP. ATP + dGDP <=> ADP + dGTP (R01857, EC 2.7.4.6). Catalysed by nucleoside-diphosphate kinase: ndk.
5) New starting compound: CDP <=> dCDP. dCDP + Thioredoxin disulfide + H2O <=> Thioredoxin + CDP (R02024, EC 1.17.4.1). Catalysed by ribonucleoside-diphosphate reductase alpha chain: nrdE2; ribonucleoside-diphosphate reductase beta chain: nrdF2.
6) dCDP <=> dCTP. ATP + dCDP <=> ADP + dCTP (R02326, EC 2.7.4.6). Catalysed by nucleoside-diphosphate kinase: ndk.
7) New starting compound: UDP <=> dUDP. dUDP + Thioredoxin disulfide + H2O <=> Thioredoxin + UDP (R02018, EC 1.17.4.1). Catalysed by ribonucleoside-diphosphate reductase alpha chain: nrdE2; ribonucleoside-diphosphate reductase beta chain: nrdF2.
8) dUDP <=> dUTP. ATP + dUDP <=> ADP + dUTP (R02331, EC 2.7.4.6). Catalysed by nucleoside-diphosphate kinase: ndk.

## Reaction sequence 11
1) L-Aspartate <=> 4-Phospho-L-aspartate. Reaction R00480 (ATCC27039_20770), as in step 1 of reaction sequence 8.
2) 4-Phospho-L-aspartate <=> L-Aspartate 4-semialdehyde. Reaction R02291 (asd), as in step 2 of reaction sequence 8.
3) L-Aspartate 4-semialdehyde <=> (2S,4S)-4-Hydroxy-2,3,4,5-tetrahydrodipicolinate. L-Aspartate 4-semialdehyde + Pyruvate <=> (2S,4S)-4-Hydroxy-2,3,4,5-tetrahydrodipicolinate + H2O (R10147, EC 4.3.3.7). Catalysed by 4-hydroxy-tetrahydrodipicolinate synthase: ATCC27039_04960, ATCC27039_08280, dapA (ATCC27039_12510).
4) (2S,4S)-4-Hydroxy-2,3,4,5-tetrahydrodipicolinate <=> 2,3,4,5-Tetrahydrodipicolinate. 2,3,4,5-Tetrahydrodipicolinate + NAD+ + H2O <=> (2S,4S)-4-Hydroxy-2,3,4,5-tetrahydrodipicolinate + NADH + H+ (R04198, EC 1.17.1.8). Catalysed by 4-hydroxy-tetrahydrodipicolinate reductase: dapB (ATCC27039_12530). Alternatively: 2,3,4,5-Tetrahydrodipicolinate + NADP+ + H2O <=> (2S,4S)-4-Hydroxy-2,3,4,5-tetrahydrodipicolinate + NADPH + H+ (R04199, EC 1.17.1.8). Catalysed by 4-hydroxy-tetrahydrodipicolinate reductase: dapB.
5) 2,3,4,5-Tetrahydrodipicolinate <=> L-2-Amino-6-oxoheptanedioate. L-2-Amino-6-oxoheptanedioate <=> 2,3,4,5-Tetrahydrodipicolinate + H2O (R04336). Non-enzymatic.

The pathway described above: Metabolic pathways - Actinomyces naeslundii
KEGG pathway ane01100
Class: Pathway map
